Fatty acid synthesis in Enterococcus faecium UAA1019
Subsystem of AGORA2 Enterococcus faecium UAA1019, a genome-scale metabolic model of Enterococcus faecium UAA1019, version 2.01. It holds 101 reactions and 6 genes.

- 2-methylpropionyl-ACP,isobutyryl-ACP + H+ + Malonyl-[acyl-carrier protein] => 4-methyl-3-oxo-pentanoyl-ACP + acyl carrier protein + CO2 in the cytosol. 2-methylpropionyl-ACPmalonyl-[acyl-carrier-protein] C-acyltransferase (decarboxylating) (EC 2.3.1.41), encoded by U9Q_RS06050 and U9Q_RS06030.
- 4-methyl-3-oxo-pentanoyl-ACP + H+ + NADPH <=> 4-methyl-3-hydroxy-pentanoyl-ACP + NADP+ in the cytosol. 4-methyl-3-oxo-pentanoyl-ACPNADP+ oxidoreductase (EC 1.1.1.100), encoded by U9Q_RS06035 or U9Q_RS04475.
- 3-methylbutanoyl-ACP,isovaleryl-ACP + H+ + Malonyl-[acyl-carrier protein] => 5-methyl-3-oxo-hexanoyl-ACP + acyl carrier protein + CO2 in the cytosol. 3-methylbutanoyl-ACPmalonyl-[acyl-carrier-protein] C-acyltransferase (decarboxylating) (EC 2.3.1.41), encoded by U9Q_RS06030 and U9Q_RS06050.
- 5-methyl-3-oxo-hexanoyl-ACP + H+ + NADPH <=> 5-methyl-3-hydroxy-hexanoyl-ACP + NADP+ in the cytosol. 5-methyl-3-oxo-hexanoyl-ACPNADP+ oxidoreductase (EC 1.1.1.100), encoded by U9Q_RS04475 or U9Q_RS06035.
- 5-methyl-3-hydroxy-hexanoyl-ACP => 5-methyl-trans-hex-2-enoyl-ACP + H2O in the cytosol. 5-methyl-3-hydroxy-hexanoyl-ACP hydro-lyase (EC 4.2.1.59), no gene assigned.
- 5-methyl-trans-hex-2-enoyl-ACP + H+ + NADH => 5-methyl-hexanoyl-ACP + NAD+ in the cytosol. 5-methyl-trans-hex-2-enoyl-ACPNAD+ oxidoreductase (A-specific) (EC 1.3.1.9), encoded by U9Q_RS07740.
- 5-methyl-hexanoyl-ACP + H+ + Malonyl-[acyl-carrier protein] => 7-methyl-3-oxo-octanoyl-ACP + acyl carrier protein + CO2 in the cytosol. 5-methyl-hexanoyl-ACPmalonyl-[acyl-carrier-protein] C-acyltransferase (decarboxylating) (EC 2.3.1.41), encoded by U9Q_RS06050 and U9Q_RS06030.
- 7-methyl-3-oxo-octanoyl-ACP + H+ + NADPH <=> 7-methyl-3-hydroxy-octanoyl-ACP + NADP+ in the cytosol. 7-methyl-3-oxo-octanoyl-ACPNADP+ oxidoreductase (EC 1.1.1.100), encoded by U9Q_RS06035 or U9Q_RS04475.
- 7-methyl-3-hydroxy-octanoyl-ACP => 7-methyl-trans-oct-2-enoyl-ACP + H2O in the cytosol. 7-methyl-3-hydroxy-octanoyl-ACP hydro-lyase (EC 4.2.1.59), no gene assigned.
- 7-methyl-trans-oct-2-enoyl-ACP + H+ + NADH => 7-methyl-octanoyl-ACP + NAD+ in the cytosol. 7-methyl-trans-oct-2-enoyl-ACPNAD+ oxidoreductase (A-specific) (EC 1.3.1.9), encoded by U9Q_RS07740.
- 7-methyl-octanoyl-ACP + H+ + Malonyl-[acyl-carrier protein] => 9-methyl-3-oxo-decanoyl-ACP + acyl carrier protein + CO2 in the cytosol. 7-methyl-octanoyl-ACPmalonyl-[acyl-carrier-protein] C-acyltransferase (decarboxylating) (EC 2.3.1.41), encoded by U9Q_RS06030 and U9Q_RS06050.
- 9-methyl-3-oxo-decanoyl-ACP + H+ + NADPH <=> 9-methyl-3-hydroxy-decanoyl-ACP + NADP+ in the cytosol. 9-methyl-3-oxo-decanoyl-ACPNADP+ oxidoreductase (EC 1.1.1.100), encoded by U9Q_RS04475 or U9Q_RS06035.
- 9-methyl-3-hydroxy-decanoyl-ACP => 9-methyl-trans-dec-2-enoyl-ACP + H2O in the cytosol. 9-methyl-3-hydroxy-decanoyl-ACP hydro-lyase (EC 4.2.1.59), no gene assigned.
- 9-methyl-trans-dec-2-enoyl-ACP + H+ + NADH => 9-methyl-decanoyl-ACP + NAD+ in the cytosol. 9-methyl-trans-dec-2-enoyl-ACPNAD+ oxidoreductase (A-specific) (EC 1.3.1.9), encoded by U9Q_RS07740.
- 9-methyl-decanoyl-ACP + H+ + Malonyl-[acyl-carrier protein] => 11-methyl-3-oxo-dodecanoyl-ACP + acyl carrier protein + CO2 in the cytosol. 9-methyl-decanoyl-ACPmalonyl-[acyl-carrier-protein] C-acyltransferase (decarboxylating) (EC 2.3.1.41), encoded by U9Q_RS06030 and U9Q_RS06050.
- 11-methyl-3-oxo-dodecanoyl-ACP + H+ + NADPH <=> 11-methyl-3-hydroxy-dodecanoyl-ACP + NADP+ in the cytosol. 11-methyl-3-oxo-dodecanoyl-ACPNADP+ oxidoreductase (EC 1.1.1.100), encoded by U9Q_RS04475 or U9Q_RS06035.
- 11-methyl-3-hydroxy-dodecanoyl-ACP => 11-methyl-trans-dodec-2-enoyl-ACP + H2O in the cytosol. 11-methyl-3-hydroxy-dodecanoyl-ACP hydro-lyase (EC 4.2.1.59), no gene assigned.
- 11-methyl-trans-dodec-2-enoyl-ACP + H+ + NADH => 11-methyl-dodecanoyl-ACP + NAD+ in the cytosol. 11-methyl-trans-dodec-2-enoyl-ACPNAD+ oxidoreductase (A-specific) (EC 1.3.1.9), encoded by U9Q_RS07740.
- 11-methyl-dodecanoyl-ACP + H+ + Malonyl-[acyl-carrier protein] => 13-methyl-3-oxo-tetra-decanoyl-ACP + acyl carrier protein + CO2 in the cytosol. 11-methyl-dodecanoyl-ACPmalonyl-[acyl-carrier-protein] C-acyltransferase (decarboxylating) (EC 2.3.1.41), encoded by U9Q_RS06050 and U9Q_RS06030.
- 13-methyl-3-oxo-tetra-decanoyl-ACP + H+ + NADPH <=> 13-methyl-3-hydroxy-tetra-decanoyl-ACP + NADP+ in the cytosol. 13-methyl-3-oxo-tetra-decanoyl-ACPNADP+ oxidoreductase (EC 1.1.1.100), encoded by U9Q_RS06035 or U9Q_RS04475.
- 13-methyl-3-hydroxy-tetra-decanoyl-ACP => 13-methyl-trans-tetra-dec-2-enoyl-ACP + H2O in the cytosol. 13-methyl-3-hydroxy-tetra-decanoyl-ACP hydro-lyase (EC 4.2.1.59), no gene assigned.
- 13-methyl-trans-tetra-dec-2-enoyl-ACP + H+ + NADH => 13-methyl-tetra-decanoyl-ACP + NAD+ in the cytosol. 13-methyl-trans-tetra-dec-2-enoyl-ACPNAD+ oxidoreductase (A-specific) (EC 1.3.1.9), encoded by U9Q_RS07740.
- 13-methyl-tetra-decanoyl-ACP + H+ + Malonyl-[acyl-carrier protein] => 15-methyl-3-oxo-hexa-decanoyl-ACP + acyl carrier protein + CO2 in the cytosol. 13-methyl-tetra-decanoyl-ACPmalonyl-[acyl-carrier-protein] C-acyltransferase (decarboxylating) (EC 2.3.1.41), encoded by U9Q_RS06030 and U9Q_RS06050.
- 15-methyl-3-oxo-hexa-decanoyl-ACP + H+ + NADPH <=> 15-methyl-3-hydroxy-hexa-decanoyl-ACP + NADP+ in the cytosol. 15-methyl-3-oxo-hexa-decanoyl-ACPNADP+ oxidoreductase (EC 1.1.1.100), encoded by U9Q_RS04475 or U9Q_RS06035.
- 15-methyl-3-hydroxy-hexa-decanoyl-ACP => 15-methyl-trans-hexa-dec-2-enoyl-ACP + H2O in the cytosol. 15-methyl-3-hydroxy-hexa-decanoyl-ACP hydro-lyase (EC 4.2.1.59), no gene assigned.
- 15-methyl-trans-hexa-dec-2-enoyl-ACP + H+ + NADH => 15-methyl-hexa-decanoyl-ACP + NAD+ in the cytosol. 15-methyl-trans-hexa-dec-2-enoyl-ACPNAD+ oxidoreductase (A-specific) (EC 1.3.1.9), encoded by U9Q_RS07740.
- 2-methylbutanoyl-ACP,2-methylbutyryl-ACP + H+ + Malonyl-[acyl-carrier protein] => 4-methyl-3-oxo-hexanoyl-ACP + acyl carrier protein + CO2 in the cytosol. 4-methyl-3-oxo-hexanoyl-ACPmalonyl-[acyl-carrier-protein] C-acyltransferase (decarboxylating) (EC 2.3.1.41), encoded by U9Q_RS06050 and U9Q_RS06030.
- 4-methyl-3-oxo-hexanoyl-ACP + H+ + NADPH <=> 4-methyl-3-hydroxy-hexanoyl-ACP + NADP+ in the cytosol. 4-methyl-3-oxo-hexanoyl-ACPNADP+ oxidoreductase (EC 1.1.1.100), encoded by U9Q_RS04475 or U9Q_RS06035.
- 4-methyl-3-hydroxy-hexanoyl-ACP => 4-methyl-trans-hex-2-enoyl-ACP + H2O in the cytosol. 4-methyl-3-hydroxy-hexanoyl-ACP hydro-lyase (EC 4.2.1.59), no gene assigned.
- 4-methyl-trans-hex-2-enoyl-ACP + H+ + NADH => 4-methyl-hexanoyl-ACP + NAD+ in the cytosol. 4-methyl-trans-hex-2-enoyl-ACPNAD+ oxidoreductase (A-specific) (EC 1.3.1.9), encoded by U9Q_RS07740.
- 4-methyl-hexanoyl-ACP + H+ + Malonyl-[acyl-carrier protein] => 6-methyl-3-oxo-octanoyl-ACP + acyl carrier protein + CO2 in the cytosol. 4-methyl-hexanoyl-ACPmalonyl-[acyl-carrier-protein] C-acyltransferase (decarboxylating) (EC 2.3.1.41), encoded by U9Q_RS06030 and U9Q_RS06050.
- 6-methyl-3-oxo-octanoyl-ACP + H+ + NADPH <=> 6-methyl-3-hydroxy-octanoyl-ACP + NADP+ in the cytosol. 6-methyl-3-oxo-octanoyl-ACPNADP+ oxidoreductase (EC 1.1.1.100), encoded by U9Q_RS04475 or U9Q_RS06035.
- 6-methyl-3-hydroxy-octanoyl-ACP => 6-methyl-trans-oct-2-enoyl-ACP + H2O in the cytosol. 6-methyl-3-hydroxy-octanoyl-ACP hydro-lyase (EC 4.2.1.59), no gene assigned.
- 6-methyl-trans-oct-2-enoyl-ACP + H+ + NADH => 6-methyl-octanoyl-ACP + NAD+ in the cytosol. 6-methyl-trans-oct-2-enoyl-ACPNAD+ oxidoreductase (A-specific) (EC 1.3.1.9), encoded by U9Q_RS07740.
- 6-methyl-octanoyl-ACP + H+ + Malonyl-[acyl-carrier protein] => 8-methyl-3-oxo-decanoyl-ACP + acyl carrier protein + CO2 in the cytosol. 6-methyl-octanoyl-ACPmalonyl-[acyl-carrier-protein] C-acyltransferase (decarboxylating) (EC 2.3.1.41), encoded by U9Q_RS06030 and U9Q_RS06050.
- 8-methyl-3-oxo-decanoyl-ACP + H+ + NADPH <=> 8-methyl-3-hydroxy-decanoyl-ACP + NADP+ in the cytosol. 8-methyl-3-oxo-decanoyl-ACPNADP+ oxidoreductase (EC 1.1.1.100), encoded by U9Q_RS04475 or U9Q_RS06035.
- 8-methyl-3-hydroxy-decanoyl-ACP => 8-methyl-trans-dec-2-enoyl-ACP + H2O in the cytosol. 8-methyl-3-hydroxy-decanoyl-ACP hydro-lyase (EC 4.2.1.59), no gene assigned.
- 8-methyl-trans-dec-2-enoyl-ACP + H+ + NADH => 8-methyl-decanoyl-ACP + NAD+ in the cytosol. 8-methyl-trans-dec-2-enoyl-ACPNAD+ oxidoreductase (A-specific) (EC 1.3.1.9), encoded by U9Q_RS07740.
- 8-methyl-decanoyl-ACP + H+ + Malonyl-[acyl-carrier protein] => 10-methyl-3-oxo-dodecanoyl-ACP + acyl carrier protein + CO2 in the cytosol. 8-methyl-decanoyl-ACPmalonyl-[acyl-carrier-protein] C-acyltransferase (decarboxylating) (EC 2.3.1.41), encoded by U9Q_RS06050 and U9Q_RS06030.
- 10-methyl-3-oxo-dodecanoyl-ACP + H+ + NADPH <=> 10-methyl-3-hydroxy-dodecanoyl-ACP + NADP+ in the cytosol. 10-methyl-3-oxo-dodecanoyl-ACPNADP+ oxidoreductase (EC 1.1.1.100), encoded by U9Q_RS06035 or U9Q_RS04475.
- 10-methyl-3-hydroxy-dodecanoyl-ACP => 10-methyl-trans-dodec-2-enoyl-ACP + H2O in the cytosol. 10-methyl-3-hydroxy-dodecanoyl-ACP hydro-lyase (EC 4.2.1.59), no gene assigned.
- 10-methyl-trans-dodec-2-enoyl-ACP + H+ + NADH => 10-methyl-dodecanoyl-ACP + NAD+ in the cytosol. 10-methyl-trans-dodec-2-enoyl-ACPNAD+ oxidoreductase (A-specific) (EC 1.3.1.9), encoded by U9Q_RS07740.
- 10-methyl-dodecanoyl-ACP + H+ + Malonyl-[acyl-carrier protein] => 12-methyl-3-oxo-tetra-decanoyl-ACP + acyl carrier protein + CO2 in the cytosol. 10-methyl-dodecanoyl-ACPmalonyl-[acyl-carrier-protein] C-acyltransferase (decarboxylating) (EC 2.3.1.41), encoded by U9Q_RS06050 and U9Q_RS06030.
- 12-methyl-3-oxo-tetra-decanoyl-ACP + H+ + NADPH <=> 12-methyl-3-hydroxy-tetra-decanoyl-ACP + NADP+ in the cytosol. 12-methyl-3-oxo-tetra-decanoyl-ACPNADP+ oxidoreductase (EC 1.1.1.100), encoded by U9Q_RS04475 or U9Q_RS06035.
- 12-methyl-3-hydroxy-tetra-decanoyl-ACP => 12-methyl-trans-tetra-dec-2-enoyl-ACP + H2O in the cytosol. 12-methyl-3-hydroxy-tetra-decanoyl-ACP hydro-lyase (EC 4.2.1.59), no gene assigned.
- 12-methyl-trans-tetra-dec-2-enoyl-ACP + H+ + NADH => 12-methyl-tetra-decanoyl-ACP + NAD+ in the cytosol. 12-methyl-trans-tetra-dec-2-enoyl-ACPNAD+ oxidoreductase (A-specific) (EC 1.3.1.9), encoded by U9Q_RS07740.
- 12-methyl-tetra-decanoyl-ACP + H+ + Malonyl-[acyl-carrier protein] => 14-methyl-3-oxo-hexa-decanoyl-ACP + acyl carrier protein + CO2 in the cytosol. 12-methyl-tetra-decanoyl-ACPmalonyl-[acyl-carrier-protein] C-acyltransferase (decarboxylating) (EC 2.3.1.41), encoded by U9Q_RS06030 and U9Q_RS06050.
- 14-methyl-3-oxo-hexa-decanoyl-ACP + H+ + NADPH <=> 14-methyl-3-hydroxy-hexa-decanoyl-ACP + NADP+ in the cytosol. 14-methyl-3-oxo-hexa-decanoyl-ACPNADP+ oxidoreductase (EC 1.1.1.100), encoded by U9Q_RS06035 or U9Q_RS04475.
- 14-methyl-3-hydroxy-hexa-decanoyl-ACP => 14-methyl-trans-hexa-dec-2-enoyl-ACP + H2O in the cytosol. 14-methyl-3-hydroxy-hexa-decanoyl-ACP hydro-lyase (EC 4.2.1.59), no gene assigned.
- 14-methyl-trans-hexa-dec-2-enoyl-ACP + H+ + NADH => 14-methyl-hexa-decanoyl-ACP + NAD+ in the cytosol. 14-methyl-trans-hexa-dec-2-enoyl-ACPNAD+ oxidoreductase (A-specific) (EC 1.3.1.9), encoded by U9Q_RS07740.
- H+ + NADH + trans-Dec-2-enoyl-[acyl-carrier protein] => Decanoyl-ACP (n-C10:0ACP) + NAD+ in the cytosol. enoyl-[acyl-carrier-protein] reductase (NADH) (n-C10:0) (EC 1.3.1.9), encoded by U9Q_RS07740.
- Decanoyl-ACP (n-C10:0ACP) + H+ + Malonyl-[acyl-carrier protein] => 3-Oxododecanoyl-[acyl-carrier protein] + acyl carrier protein + CO2 in the cytosol. 3-oxoacyl-[acyl-carrier-protein] synthase (n-C12:0) (EC 2.3.1.41), encoded by U9Q_RS06030 and U9Q_RS06050.
- 3-Oxododecanoyl-[acyl-carrier protein] + H+ + NADPH <=> (R)-3-Hydroxydodecanoyl-[acyl-carrier protein] + NADP+ in the cytosol. 3-oxoacyl-[acyl-carrier-protein] reductase (n-C12:0) (EC 1.1.1.100), encoded by U9Q_RS04475 or U9Q_RS06035.
- 10-methyl-trans-undec-2-enoyl-ACP + H+ + NADH => 10-methyl-undecanoyl-ACP + NAD+ in the cytosol. 10-methyl-trans-undec-2-enoyl-ACPNAD+ oxidoreductase (A-specific) (EC 1.3.1.9), encoded by U9Q_RS07740.
- 10-methyl-undecanoyl-ACP + H+ + Malonyl-[acyl-carrier protein] => 12-methyl-3-oxo-tridecanoyl-ACP + acyl carrier protein + CO2 in the cytosol. 10-methyl-undecanoyl-ACPmalonyl-[acyl-carrier-protein] C-acyltransferase (decarboxylating) (EC 2.3.1.41), encoded by U9Q_RS06030 and U9Q_RS06050.
- 12-methyl-3-oxo-tridecanoyl-ACP + H+ + NADPH <=> 12-methyl-3-hydroxy-tridecanoyl-ACP + NADP+ in the cytosol. 12-methyl-3-oxo-tridecanoyl-ACPNADP+ oxidoreductase (EC 1.1.1.100), encoded by U9Q_RS04475 or U9Q_RS06035.
- H+ + NADH + trans-Dodec-2-enoyl-[acyl-carrier protein] => Dodecanoyl-ACP (n-C12:0ACP) + NAD+ in the cytosol. enoyl-[acyl-carrier-protein] reductase (NADH) (n-C12:0) (EC 1.3.1.9), encoded by U9Q_RS07740.
- Dodecanoyl-ACP (n-C12:0ACP) + H+ + Malonyl-[acyl-carrier protein] => 3-Oxotetradecanoyl-[acyl-carrier protein] + acyl carrier protein + CO2 in the cytosol. 3-oxoacyl-[acyl-carrier-protein] synthase (n-C14:0) (EC 2.3.1.41), encoded by U9Q_RS06030 and U9Q_RS06050.
- 3-Oxotetradecanoyl-[acyl-carrier protein] + H+ + NADPH <=> (R)-3-Hydroxytetradecanoyl-[acyl-carrier protein] + NADP+ in the cytosol. 3-oxoacyl-[acyl-carrier-protein] reductase (n-C14:0) (EC 1.1.1.100), encoded by U9Q_RS04475 or U9Q_RS06035.
- 12-methyl-trans-tridec-2-enoyl-ACP + H+ + NADH => 12-methyl-tridecanoyl-ACP + NAD+ in the cytosol. 12-methyl-trans-tridec-2-enoyl-ACPNAD+ oxidoreductase (A-specific) (EC 1.3.1.9), encoded by U9Q_RS07740.
- 12-methyl-tridecanoyl-ACP + H+ + Malonyl-[acyl-carrier protein] => 14-methyl-3-oxo-pentadecanoyl-ACP + acyl carrier protein + CO2 in the cytosol. 12-methyl-tridecanoyl-ACPmalonyl-[acyl-carrier-protein] C-acyltransferase (decarboxylating) (EC 2.3.1.41), encoded by U9Q_RS06030 and U9Q_RS06050.
- 14-methyl-3-oxo-pentadecanoyl-ACP + H+ + NADPH <=> 14-methyl-3-hydroxy-pentadecanoyl-ACP + NADP+ in the cytosol. 14-methyl-3-oxo-pentadecanoyl-ACPNADP+ oxidoreductase (EC 1.1.1.100), encoded by U9Q_RS04475 or U9Q_RS06035.
- H+ + NADH + trans-Tetradec-2-enoyl-[acyl-carrier protein] => Myristoyl-ACP (n-C14:0ACP) + NAD+ in the cytosol. enoyl-[acyl-carrier-protein] reductase (NADH) (n-C14:0) (EC 1.3.1.9), encoded by U9Q_RS07740.
- H+ + Malonyl-[acyl-carrier protein] + Myristoyl-ACP (n-C14:0ACP) => 3-Oxohexadecanoyl-[acyl-carrier protein] + acyl carrier protein + CO2 in the cytosol. 3-oxoacyl-[acyl-carrier-protein] synthase (n-C16:0) (EC 2.3.1.41), encoded by U9Q_RS06050 and U9Q_RS06030.
- 3-Oxohexadecanoyl-[acyl-carrier protein] + H+ + NADPH <=> R-3-hydroxypalmitoyl-[acyl-carrier protein] + NADP+ in the cytosol. 3-oxoacyl-[acyl-carrier-protein] reductase (n-C16:0) (EC 1.1.1.100), encoded by U9Q_RS04475 or U9Q_RS06035.
- 14-methyl-trans-pentadec-2-enoyl-ACP + H+ + NADH => 14-methyl-pentadecanoyl-ACP + NAD+ in the cytosol. 14-methyl-trans-pentadec-2-enoyl-ACPNAD+ oxidoreductase (A-specific) (EC 1.3.1.9), encoded by U9Q_RS07740.
- H+ + NADH + trans-Hexadec-2-enoyl-[acyl-carrier protein] => NAD+ + Palmitoyl-ACP (n-C16:0ACP) in the cytosol. enoyl-[acyl-carrier-protein] reductase (NADH) (n-C16:0) (EC 1.3.1.9), encoded by U9Q_RS07740.
- H+ + Malonyl-[acyl-carrier protein] + Palmitoyl-ACP (n-C16:0ACP) => 3-Oxooctadecanoyl-[acyl-carrier protein] + acyl carrier protein + CO2 in the cytosol. 3-oxoacyl-[acyl-carrier-protein] synthase (n-C18:0) (EC 2.3.1.41), encoded by U9Q_RS06050 and U9Q_RS06030.
- 3-Oxooctadecanoyl-[acyl-carrier protein] + H+ + NADPH <=> (R)-3-Hydroxyoctadecanoyl-[acyl-carrier protein] + NADP+ in the cytosol. 3-oxoacyl-[acyl-carrier-protein] reductase (n-C18:0) (EC 1.1.1.100), encoded by U9Q_RS06035 or U9Q_RS04475.
- H+ + NADH + trans-octadec-2-enoyl-[acyl-carrier protein] => NAD+ + Octadecanoyl-ACP (n-C18:0ACP) in the cytosol. enoyl-[acyl-carrier-protein] reductase (NADH) (n-C18:0) (EC 1.3.1.9), encoded by U9Q_RS07740.
- But-2-enoyl-[acyl-carrier protein] + H+ + NADH => Butyryl-ACP (n-C4:0ACP) + NAD+ in the cytosol. enoyl-[acyl-carrier-protein] reductase (NADH) (n-C4:0) (EC 1.3.1.9), encoded by U9Q_RS07740.
- Butyryl-ACP (n-C4:0ACP) + H+ + Malonyl-[acyl-carrier protein] => 3-Oxohexanoyl-[acyl-carrier protein] + acyl carrier protein + CO2 in the cytosol. 3-oxoacyl-[acyl-carrier-protein] synthase (n-C6:0) (EC 2.3.1.41), encoded by U9Q_RS06050 and U9Q_RS06030.
- 3-Oxohexanoyl-[acyl-carrier protein] + H+ + NADPH <=> (R)-3-Hydroxyhexanoyl-[acyl-carrier protein] + NADP+ in the cytosol. 3-oxoacyl-[acyl-carrier-protein] reductase (n-C6:0) (EC 1.1.1.100), encoded by U9Q_RS04475 or U9Q_RS06035.
- 4-methyl-trans-pent-2-enoyl-ACP + H+ + NADH => 4-methyl-pentanoyl-ACP + NAD+ in the cytosol. 4-methyl-trans-pent-2-enoyl-ACPNAD+ oxidoreductase (A-specific) (EC 1.3.1.9), encoded by U9Q_RS07740.
- 4-methyl-pentanoyl-ACP + H+ + Malonyl-[acyl-carrier protein] => 6-methyl-3-oxo-heptanoyl-ACP + acyl carrier protein + CO2 in the cytosol. 4-methyl-pentanoyl-ACPmalonyl-[acyl-carrier-protein] C-acyltransferase (decarboxylating) (EC 2.3.1.41), encoded by U9Q_RS06050 and U9Q_RS06030.
- 6-methyl-3-oxo-heptanoyl-ACP + H+ + NADPH <=> 6-methyl-3-hydroxy-heptanoyl-ACP + NADP+ in the cytosol. 6-methyl-3-oxo-heptanoyl-ACPNADP+ oxidoreductase (EC 1.1.1.100), encoded by U9Q_RS04475 or U9Q_RS06035.
- H+ + NADH + trans-Hex-2-enoyl-[acyl-carrier protein] => Hexanoyl-ACP (n-C6:0ACP) + NAD+ in the cytosol. enoyl-[acyl-carrier-protein] reductase (NADH) (n-C6:0) (EC 1.3.1.9), encoded by U9Q_RS07740.
- H+ + Hexanoyl-ACP (n-C6:0ACP) + Malonyl-[acyl-carrier protein] => 3-Oxooctanoyl-[acyl-carrier protein] + acyl carrier protein + CO2 in the cytosol. 3-oxoacyl-[acyl-carrier-protein] synthase (n-C8:0) (EC 2.3.1.41), encoded by U9Q_RS06030 and U9Q_RS06050.
- 3-Oxooctanoyl-[acyl-carrier protein] + H+ + NADPH <=> (R)-3-Hydroxyoctanoyl-[acyl-carrier protein] + NADP+ in the cytosol. 3-oxoacyl-[acyl-carrier-protein] reductase (n-C8:0) (EC 1.1.1.100), encoded by U9Q_RS04475 or U9Q_RS06035.
- 6-methyl-trans-hept-2-enoyl-ACP + H+ + NADH => 6-methyl-heptanoyl-ACP + NAD+ in the cytosol. 6-methyl-trans-hept-2-enoyl-ACPNAD+ oxidoreductase (A-specific) (EC 1.3.1.9), encoded by U9Q_RS07740.
- 6-methyl-heptanoyl-ACP + H+ + Malonyl-[acyl-carrier protein] => 8-methyl-3-oxo-nonanoyl-ACP + acyl carrier protein + CO2 in the cytosol. 6-methyl-heptanoyl-ACPmalonyl-[acyl-carrier-protein] C-acyltransferase (decarboxylating) (EC 2.3.1.41), encoded by U9Q_RS06050 and U9Q_RS06030.
- 8-methyl-3-oxo-nonanoyl-ACP + H+ + NADPH <=> 8-methyl-3-hydroxy-nonanoyl-ACP + NADP+ in the cytosol. 8-methyl-3-oxo-nonanoyl-ACPNADP+ oxidoreductase (EC 1.1.1.100), encoded by U9Q_RS04475 or U9Q_RS06035.
- H+ + NADH + trans-Oct-2-enoyl-[acyl-carrier protein] => NAD+ + Octanoyl-ACP (n-C8:0ACP) in the cytosol. enoyl-[acyl-carrier-protein] reductase (NADH) (n-C8:0) (EC 1.3.1.9), encoded by U9Q_RS07740.
- H+ + Malonyl-[acyl-carrier protein] + Octanoyl-ACP (n-C8:0ACP) => 3-Oxodecanoyl-[acyl-carrier protein] + acyl carrier protein + CO2 in the cytosol. 3-oxoacyl-[acyl-carrier-protein] synthase (n-C10:0) (EC 2.3.1.41), encoded by U9Q_RS06030 and U9Q_RS06050.
- 3-Oxodecanoyl-[acyl-carrier protein] + H+ + NADPH <=> (R)-3-Hydroxydecanoyl-[acyl-carrier protein] + NADP+ in the cytosol. 3-oxoacyl-[acyl-carrier-protein] reductase (n-C10:0) (EC 1.1.1.100), encoded by U9Q_RS04475 or U9Q_RS06035.
- 8-methyl-trans-non-2-enoyl-ACP + H+ + NADH => 8-methyl-nonanoyl-ACP + NAD+ in the cytosol. 8-methyl-trans-non-2-enoyl-ACPNAD+ oxidoreductase (A-specific) (EC 1.3.1.9), encoded by U9Q_RS07740.
- 8-methyl-nonanoyl-ACP + H+ + Malonyl-[acyl-carrier protein] => 10-methyl-3-oxo-undecanoyl-ACP + acyl carrier protein + CO2 in the cytosol. 8-methyl-nonanoyl-ACPmalonyl-[acyl-carrier-protein] C-acyltransferase (decarboxylating) (EC 2.3.1.41), encoded by U9Q_RS06030 and U9Q_RS06050.
- 10-methyl-3-oxo-undecanoyl-ACP + H+ + NADPH <=> 10-methyl-3-hydroxy-undecanoyl-ACP + NADP+ in the cytosol. 10-methyl-3-oxo-undecanoyl-ACPNADP+ oxidoreductase (EC 1.1.1.100), encoded by U9Q_RS06035 or U9Q_RS04475.
- ATP + CoA + tetradecanoate (n-C14:0) => AMP + Diphosphate + Tetradecanoyl-CoA (n-C14:0CoA) in the cytosol. Fatty-Acid- Coenzyme A Ligase (Tetradecanoate) (EC 6.2.1.3), encoded by U9Q_RS08250.
- ATP + CoA + Hexadecanoate (n-C16:0) => AMP + Palmitoyl-CoA (n-C16:0CoA) + Diphosphate in the cytosol. C160 Fatty Acid Activation (EC 6.2.1.3), encoded by U9Q_RS08250.
- ATP + CoA + Hexadecenoate (n-C16:1) <=> AMP + Hexadecenoyl-CoA (n-C16:1CoA) + Diphosphate in the cytosol. Fatty-Acid- Coenzyme A Ligase (Hexadecenoate), encoded by U9Q_RS08250.
- ATP + CoA + octadecanoate (n-C18:0) => AMP + Diphosphate + Stearoyl-CoA (n-C18:0CoA) in the cytosol. C180 Fatty Acid Activation (EC 6.2.1.3), encoded by U9Q_RS08250.
- ATP + CoA + octadecenoate (n-C18:1) => AMP + Octadecenoyl-CoA (n-C18:1CoA) + Diphosphate in the cytosol. C181 Fatty Acid Activation (EC 6.2.1.3), encoded by U9Q_RS08250.
- ATP + CoA + Fatty acid (Anteiso-C15:0) <=> fa4coa,Anteiso-C15:0 CoA Anteisopentadecanoyl-CoA + AMP + Diphosphate in the cytosol. fatty-acid--CoA ligase (ANTEISO15) (EC 6.2.1.3), encoded by U9Q_RS08250.
- ATP + CoA + Fatty acid (Anteiso-C17:0) <=> fa12coa,Anteiso-C17:0 CoA Anteisoheptadecanoyl-CoA + AMP + Diphosphate in the cytosol. fatty-acid--CoA ligase (ANTEISO17) (EC 6.2.1.3), encoded by U9Q_RS08250.
- ATP + CoA + Fatty acid (Iso-C14:0) <=> AMP + fa1coa,Iso-C14:0 CoA Isotetradecanoyl-CoA + Diphosphate in the cytosol. fatty-acid--CoA ligase (ISO14) (EC 6.2.1.3), encoded by U9Q_RS08250.
- ATP + CoA + Fatty acid (Iso-C15:0) <=> AMP + fa3coa,Iso-C15:0 CoA Isopentadecanoyl-CoA + Diphosphate in the cytosol. fatty-acid--CoA ligase (ISO15) (EC 6.2.1.3), encoded by U9Q_RS08250.
- ATP + CoA + Fatty acid (iso-C16:0) <=> AMP + fa6coa,Iso-C16:0 CoA Isohexadecanoyl-CoA + Diphosphate in the cytosol. fatty-acid--CoA ligase (ISO16) (EC 6.2.1.3), encoded by U9Q_RS08250.
- ATP + CoA + Fatty acid (Iso-C17:0) <=> AMP + fa11coa, Iso-C17:0 CoA Isoheptadecanoyl-CoA + Diphosphate in the cytosol. fatty-acid--CoA ligase (ISO17) (EC 6.2.1.3), encoded by U9Q_RS08250.
- Acetyl-ACP + H+ + Malonyl-[acyl-carrier protein] => acyl carrier protein + Acetoacetyl-ACP + CO2 in the cytosol. beta-ketoacyl-ACP synthase (EC 2.3.1.41), encoded by U9Q_RS06030 and U9Q_RS06050.
- Acetoacetyl-ACP + H+ + NADPH <=> (3R)-3-Hydroxyacyl-[acyl-carrier protein] + NADP+ in the cytosol. 3-oxoacyl-[acyl-carrier-protein] reductase (n-C4:0) (EC 1.1.1.100), encoded by U9Q_RS04475 or U9Q_RS06035.

Genes: U9Q_RS04475, U9Q_RS06035, U9Q_RS06030, U9Q_RS06050, U9Q_RS07740, U9Q_RS08250